One subsystem of Human_S_4_DEF (opencobra/cobratoolbox), a genome-scale metabolic model of Homo sapiens: 49 reactions.

reaction | equation | compartment | EC | gene rule | PMID
Hydrogen peroxide synthesis (NADPH dependent) | H+ + Nicotinamide adenine dinucleotide phosphate - reduced + O2 => Hydrogen peroxide + Nicotinamide adenine dinucleotide phosphate | cytosol | 1.6.3.1 | - | -
Tyrosine 3-monooxygenase | O2 + Tetrahydrobiopterin + tyr-L(c) => 3,4-Dihydroxy-L-phenylalanine + Tetrahydrobiopterin-4a-carbinolamine | cytosol | - | - | -
3-Hydroxy-L-tyrosine carboxy-lyase | 3,4-Dihydroxy-L-phenylalanine + H+ => CO2 + Dopamine | cytosol | 4.1.1.28 | - | -
4-(2-Aminoethyl)-1,2-benzenediol:oxygen oxidoreductase(deaminating)(flavin-containing) | Dopamine + H2O + O2 => 3,4-Dihydroxyphenylacetaldehyde + Hydrogen peroxide + Ammonium | cytosol | 1.4.3.21, 1.4.3.4, 1.4.9.2 | - | -
34DHPLACOX | 3,4-Dihydroxyphenylacetaldehyde + H2O + Nicotinamide adenine dinucleotide => 3-4-Dihydroxyphenylacetate + 2 H+ + Nicotinamide adenine dinucleotide - reduced | cytosol | - | - | -
3,4-Dihydroxyphenylacetate:amet O-methyltransferase | 3-4-Dihydroxyphenylacetate + S-Adenosyl-L-methionine => S-Adenosyl-L-homocysteine + H+ + Homovanillate | cytosol | 2.1.1.6 | - | -
3-Methoxy-4-hydroxyphenylacetaldehyde:NAD+ oxidoreductase | 3-Methoxy-4-hydroxyphenylacetaldehyde + H2O + Nicotinamide adenine dinucleotide <=> 2 H+ + Homovanillate + Nicotinamide adenine dinucleotide - reduced | cytosol | 1.2.1.5 | - | -
34DHPLACOX(NADP) | 3,4-Dihydroxyphenylacetaldehyde + H2O + Nicotinamide adenine dinucleotide phosphate <=> 3-4-Dihydroxyphenylacetate + 2 H+ + Nicotinamide adenine dinucleotide phosphate - reduced | cytosol | - | - | -
Dopamine beta-monooxygenase | ascb-L(c) + Dopamine + O2 => Dehydroascorbate + H2O + Norepinephrine | cytosol | 1.14.17.1 | - | -
4-[(1R)-2-Amino-1-hydroxyethyl]-1,2-benzenediol:oxygen oxidoreductase(deaminating)(flavin-containing) | H2O + Norepinephrine + O2 => 3,4-Dihydroxymandelaldehyde + Hydrogen peroxide + Ammonium | cytosol | 1.4.3.4 | - | -
3,4-Dihydroxyphenylethyleneglycol NAD+ oxidoreductase | 3,4-Dihydroxymandelaldehyde + H+ + Nicotinamide adenine dinucleotide - reduced <=> 3,4-Dihydroxyphenylethyleneglycol + Nicotinamide adenine dinucleotide | cytosol | 1.1.1.1 | - | -
3,4-Dihydroxymandelaldehyde:NAD+ oxidoreductase | 3,4-Dihydroxymandelaldehyde + H2O + Nicotinamide adenine dinucleotide => 3,4-Dihydroxymandelate + 2 H+ + Nicotinamide adenine dinucleotide - reduced | cytosol | 1.2.1.5 | - | -
34DHXMANDACOX(NADP) | 3,4-Dihydroxymandelaldehyde + H2O + Nicotinamide adenine dinucleotide phosphate <=> 3,4-Dihydroxymandelate + 2 H+ + Nicotinamide adenine dinucleotide phosphate - reduced | cytosol | - | - | -
Noradrenaline N-methyltransferase | S-Adenosyl-L-methionine + Norepinephrine => Adrenaline + S-Adenosyl-L-homocysteine + H+ | cytosol | 2.1.1.28 | - | -
4-[(1R)-1-Hydroxy-2-(methylamino)ethyl]-1,2-benzenediol:oxygen oxidoreductase(deaminating)(flavin-containing) | Adrenaline + H2O + O2 => 3,4-Dihydroxymandelaldehyde + Hydrogen peroxide + Methylamine | cytosol | 1.4.3.4 | - | -
Methylamine:oxygen oxidoreductase (deaminating) (copper-containing) | H2O + Methylamine + O2 => Formaldehyde + Hydrogen peroxide + Ammonium | cytosol | 1.4.3.21, 1.4.3.6 | - | -
Formaldehyde dehydrogenase | Formaldehyde + Reduced glutathione + Nicotinamide adenine dinucleotide <=> S-Formylglutathione + H+ + Nicotinamide adenine dinucleotide - reduced | cytosol | 1.1.1.284, 1.2.1.1 | - | -
SFGTH | S-Formylglutathione + H2O <=> Formate + Reduced glutathione + H+ | cytosol | - | - | -
S-Adenosyl-L-methionine:catechol O-methyltransferase | Adrenaline + S-Adenosyl-L-methionine => S-Adenosyl-L-homocysteine + H+ + Metanephrine | cytosol | 2.1.1.6 | - | -
Norepinephrine Sulfotransferase | Norepinephrine + 3'-Phosphoadenylyl sulfate => H+ + Sulfate derivative of norepinephrine + Adenosine 3',5'-bisphosphate | cytosol | - | - | -
S-Adenosyl-L-methionine:catechol O-methyltransferase | S-Adenosyl-L-methionine + Norepinephrine => S-Adenosyl-L-homocysteine + H+ + normete-L(c) | cytosol | 2.1.1.6 | - | -
Monoamine oxidase (L-Normetanephrine) | H2O + normete-L(c) + O2 => 3-Methoxy-4-hydroxyphenylglycolaldehyde + Hydrogen peroxide + Ammonium | cytosol | 1.4.3.4 | - | -
3-Methoxy-4-hydroxyphenylglycolaldehyde:NAD+ oxidoreductase | 3-Methoxy-4-hydroxyphenylglycolaldehyde + H2O + Nicotinamide adenine dinucleotide => 3-Methoxy-4-hydroxymandelate + 2 H+ + Nicotinamide adenine dinucleotide - reduced | cytosol | 1.2.1.5 | - | -
3MOX4HOXPGALDOX(NADP) | 3-Methoxy-4-hydroxyphenylglycolaldehyde + H2O + Nicotinamide adenine dinucleotide phosphate <=> 3-Methoxy-4-hydroxymandelate + 2 H+ + Nicotinamide adenine dinucleotide phosphate - reduced | cytosol | - | - | -
Dopamine:amet O-methyltransferase | S-Adenosyl-L-methionine + Dopamine => 3-Methoxytyramine + S-Adenosyl-L-homocysteine + H+ | cytosol | 2.1.1.6 | - | -
3-Methoxytyramine:oxygen oxidoreductase (deaminating) | 3-Methoxytyramine + H2O + O2 => 3-Methoxy-4-hydroxyphenylacetaldehyde + Hydrogen peroxide + Ammonium | cytosol | 1.4.3.4 | - | -
Dopamine Sulfotransferase | Dopamine + 3'-Phosphoadenylyl sulfate => Dopamine 3-O-sulfate + H+ + Adenosine 3',5'-bisphosphate | cytosol | 2.8.2.1 | - | -
Tyrosine:dopa oxidase (dopaquinone producing 2) | 2 3,4-Dihydroxy-L-phenylalanine + O2 => 2 L-dopaquinone + 2 H2O | cytosol | 1.14.18.1 | - | -
Dopaquinone isomerase 1 | L-dopaquinone <=> 2-Carboxy-2,3-dihydro-5,6-dihydroxyindole + H+ | cytosol | - | - | -
L-dopachrome isomerase 1 | 2 2-Carboxy-2,3-dihydro-5,6-dihydroxyindole + O2 => 2 L-dpchrm(c) + 2 H2O | cytosol | - | - | -
Dopachrome tautomerase | L-dpchrm(c) <=> 5,6-Dihydroxyindole-2-carboxylate | cytosol | 5.3.3.12 | - | -
TYRASE | 5,6-Dihydroxyindole-2-carboxylate => Melanin c | cytosol | - | - | -
L-Tyrosine carboxy-lyase | H+ + tyr-L(c) => CO2 + Tyramine | cytosol | 4.1.1.25, 4.1.1.28 | - | -
Tyramine Sulfotransferase | 3'-Phosphoadenylyl sulfate + Tyramine => H+ + Adenosine 3',5'-bisphosphate + Tyramine O-sulfate | cytosol | - | - | -
Tyramine:oxygen oxidoreductase(deaminating)(flavin-containing) (cytosol) | H2O + O2 + Tyramine => 4-Hydroxyphenylacetaldehyde + Hydrogen peroxide + Ammonium | cytosol | 1.4.3.21, 1.4.3.22, 1.4.3.4 | - | -
4HOXPACDOX(NADP) | 4-Hydroxyphenylacetaldehyde + H2O + Nicotinamide adenine dinucleotide phosphate <=> 4-Hydroxyphenylacetate + 2 H+ + Nicotinamide adenine dinucleotide phosphate - reduced | cytosol | - | - | -
Tyrosine:dopa oxidase | O2 + 2 tyr-L(c) => 2 3,4-Dihydroxy-L-phenylalanine | cytosol | 1.14.18.1 | - | -
Tyrosine transaminase | 2-Oxoglutarate + tyr-L(c) <=> 3-(4-Hydroxyphenyl)pyruvate + glu-L(c) | cytosol | 2.6.1.1, 2.6.1.5, 2.6.1.57 | - | -
4 Hydroxyphenylpyruvateoxygen oxidoreductase | 3-(4-Hydroxyphenyl)pyruvate + O2 => CO2 + Homogentisate | cytosol | 1.13.11.27 | - | -
Homogentisateoxygen 1 2 oxidoreductase  decyclizing | Homogentisate + O2 => 4 Maleylacetoacetate + H+ | cytosol | 1.13.11.5 | - | -
Maleylacetoacetate isomerase | 4 Maleylacetoacetate => 4 Fumarylacetoacetate | cytosol | 5.2.1.2 | - | -
Fumarylacetoacetase | 4 Fumarylacetoacetate + H2O => Acetoacetate + Fumarate + H+ | cytosol | 3.7.1.2 | - | -
TYRTAm | 2-Oxoglutarate + tyr-L(m) <=> 3-(4-Hydroxyphenyl)pyruvate + glu-L(m) | mitochondrion | - | - | -
Iodide:hydrogen-peroxide oxidoreductase 2 | 3ityr-L(c) + Iodine c => 3,5-Diiodo-L-tyrosine + H+ + I c | cytosol | 1.11.1.8 | - | -
Iodide:hydrogen-peroxide oxidoreductase 3 | 3,5-Diiodo-L-tyrosine + 3ityr-L(c) + Hydrogen peroxide => 2-Aminoacrylate + 2 H2O + Triiodothyronine | cytosol | 1.11.1.8 | - | -
Triiodothyronine Sulfotransferase | 3'-Phosphoadenylyl sulfate + Triiodothyronine => H+ + Adenosine 3',5'-bisphosphate + Triiodothyronine sulfate | cytosol | 2.8.2.1 | - | -
Iodide:hydrogen-peroxide oxidoreductase 4 | 2 3,5-Diiodo-L-tyrosine + Hydrogen peroxide => 2-Aminoacrylate + 2 H2O + thyox-L(c) | cytosol | 1.11.1.8 | - | -
Thyroid peroxidase | 2 H+ + Hydrogen peroxide + 2 I c => 2 H2O + Iodine c | cytosol | 1.11.1.8 | - | -
Iodide:hydrogen-peroxide oxidoreductase | Iodine c + tyr-L(c) => 3ityr-L(c) + H+ + I c | cytosol | 1.11.1.8 | - | -

Subsystem: Tyrosine metabolism